One subsystem of MEintmetabat6647Balanced (celawson87/reverseEcology), a genome-scale metabolic model of an organism or community that the file does not name: 16 reactions and 2 genes.

- 1-anteisoheptadecanoyl-sn-glycerol 3-phosphate + fa12coa => 1,2-dianteisoheptadecanoyl-sn-glycerol 3-phosphate + CoA in the cytoplasm. anteisoheptadecanoyl-1-acylglycerol-3-phosphate O-acyltransferase (EC 2.3.1.51), encoded by kb|g.236123.CDS.499 or kb|g.236123.CDS.743.
- 1-isohexadecanoyl-sn-glycerol 3-phosphate + fa6coa => CoA + 1,2-diisohexadecanoyl-sn-glycerol 3-phosphate in the cytoplasm. isohexadecanoyl-1-acylglycerol-3-phosphate O-acyltransferase (EC 2.3.1.51), encoded by kb|g.236123.CDS.499 or kb|g.236123.CDS.743.
- 1-octadec-11-enoyl-sn-glycerol 3-phosphate + Octadecenoyl-ACP => ACP + 1,2-dioctadec-11-enoyl-sn-glycerol 3-phosphate in the cytoplasm. 1-octadec-7-enoyl-sn-glycerol 3-phosphate O-acyltransferase (n-C18:1) (EC 2.3.1.51), encoded by kb|g.236123.CDS.499 or kb|g.236123.CDS.743.
- 1-tetradecanoyl-sn-glycerol 3-phosphate + Myristoyl-CoA => CoA + 1,2-ditetradecanoyl-sn-glycerol 3-phosphate in the cytoplasm. myristoyl-1-acylglycerol-3-phosphate O-acyltransferase (EC 2.3.1.51), encoded by kb|g.236123.CDS.499 or kb|g.236123.CDS.743.
- Dodecanoyl-ACP + 1-dodecanoyl-sn-glycerol 3-phosphate => ACP + 1,2-didodecanoyl-sn-glycerol 3-phosphate in the cytoplasm. 1-tetradecanoyl-sn-glycerol 3-phosphate O-acyltransferase (n-C12:0) (EC 2.3.1.51), encoded by kb|g.236123.CDS.499 or kb|g.236123.CDS.743.
- fa11coa + 1-isoheptadecanoyl-sn-glycerol 3-phosphate => CoA + 1,2-diisoheptadecanoyl-sn-glycerol 3-phosphate in the cytoplasm. isoheptadecanoyl-1-acylglycerol-3-phosphate O-acyltransferase (EC 2.3.1.51), encoded by kb|g.236123.CDS.499 or kb|g.236123.CDS.743.
- Palmitoyl-CoA + 1-hexadecanoyl-sn-glycerol 3-phosphate => CoA + 1,2-dihexadecanoyl-sn-glycerol 3-phosphate in the cytoplasm. palmitoyl-1-acylglycerol-3-phosphate O-acyltransferase (EC 2.3.1.51), encoded by kb|g.236123.CDS.499 or kb|g.236123.CDS.743.
- fa4coa + 1-anteisopentadecanoyl-sn-glycerol 3-phosphate => CoA + 1,2-dianteisopentadecanoyl-sn-glycerol 3-phosphate in the cytoplasm. anteisopentadecanoyl-1-acylglycerol-3-phosphate O-acyltransferase (EC 2.3.1.51), encoded by kb|g.236123.CDS.499 or kb|g.236123.CDS.743.
- 1-hexadecanoyl-sn-glycerol 3-phosphate + Palmitoyl-ACP => ACP + 1,2-dihexadecanoyl-sn-glycerol 3-phosphate in the cytoplasm. 1-hexadecanoyl-sn-glycerol 3-phosphate O-acyltransferase (n-C16:0) (EC 2.3.1.51), encoded by kb|g.236123.CDS.499 or kb|g.236123.CDS.743.
- 1-isopentadecanoyl-sn-glycerol 3-phosphate + fa3coa => CoA + 1,2-diisopentadecanoyl-sn-glycerol 3-phosphate in the cytoplasm. isopentadecanoyl-1-acylglycerol-3-phosphate O-acyltransferase (EC 2.3.1.51), encoded by kb|g.236123.CDS.499 or kb|g.236123.CDS.743.
- Hexadecenoyl-ACP + 1-hexadec-9-enoyl-sn-glycerol 3-phosphate => ACP + 1,2-dihexadec-9-enoyl-sn-glycerol 3-phosphate in the cytoplasm. 1-hexadec-7-enoyl-sn-glycerol 3-phosphate O-acyltransferase (n-C16:1) (EC 2.3.1.51), encoded by kb|g.236123.CDS.499 or kb|g.236123.CDS.743.
- Octadecanoyl-ACP + 1-octadecanoyl-sn-glycerol 3-phosphate => 1,2-dioctadecanoyl-sn-glycerol 3-phosphate + ACP in the cytoplasm. 1-octadecanoyl-sn-glycerol 3-phosphate O-acyltransferase (n-C18:0) (EC 2.3.1.51), encoded by kb|g.236123.CDS.499 or kb|g.236123.CDS.743.
- Tetradecenoyl-ACP + 1-tetradec-7-enoyl-sn-glycerol 3-phosphate => ACP + 1,2-ditetradec-7-enoyl-sn-glycerol 3-phosphate in the cytoplasm. 1-tetradec-7-enoyl-sn-glycerol 3-phosphate O-acyltransferase (n-C14:1) (EC 2.3.1.51), encoded by kb|g.236123.CDS.499 or kb|g.236123.CDS.743.
- 1-isotetradecanoyl-sn-glycerol 3-phosphate + fa1coa => CoA + 1,2-diisotetradecanoyl-sn-glycerol 3-phosphate in the cytoplasm. isotetradecanoyl-1-acylglycerol-3-phosphate O-acyltransferase (EC 2.3.1.51), encoded by kb|g.236123.CDS.499 or kb|g.236123.CDS.743.
- 1-tetradecanoyl-sn-glycerol 3-phosphate + Myristoyl-ACP => ACP + 1,2-ditetradecanoyl-sn-glycerol 3-phosphate in the cytoplasm. 1-tetradecanoyl-sn-glycerol 3-phosphate O-acyltransferase (n-C14:0) (EC 2.3.1.51), encoded by kb|g.236123.CDS.499 or kb|g.236123.CDS.743.
- 1-octadecanoyl-sn-glycerol 3-phosphate + strcoa => CoA + 1,2-dioctadecanoyl-sn-glycerol 3-phosphate in the cytoplasm. stearoyl-1-acylglycerol-3-phosphate O-acyltransferase (EC 2.3.1.51), encoded by kb|g.236123.CDS.499 or kb|g.236123.CDS.743.

Genes: kb|g.236123.CDS.499, kb|g.236123.CDS.743

Subsystem: Phosphate metabolism|Glycerolipid and Glycerophospholipid Metabolism in Bacteria